Cardiolipin Biosynthesis CL(i-14:0/i-16:0/a-21:0/a-21:0)[rac] (SMP0447516)

Organism: Homo sapiens
Category: Metabolite Pathway / Metabolic

Description:
Cardiolipin (CL) is an important component of the inner mitochondrial membrane where it constitutes about 20% of the total lipid composition. It is essential for the optimal function of numerous enzymes that are involved in mitochondrial energy metabolism (Wikipedia). Cardiolipin biosynthesis occurs mainly in the mitochondria, but there also exists an alternative synthesis route for CDP-diacylglycerol that takes place in the endoplasmic reticulum. This second route may supplement this pathway. All membrane-localized enzymes are coloured dark green in the image. First, dihydroxyacetone phosphate (or glycerone phosphate) from glycolysis is used by the cytosolic enzyme glycerol-3-phosphate dehydrogenase [NAD(+)] to synthesize sn-glycerol 3-phosphate. Second, the mitochondrial outer membrane enzyme glycerol-3-phosphate acyltransferase esterifies an acyl-group to the sn-1 position of sn-glycerol 3-phosphate to form 1-acyl-sn-glycerol 3-phosphate (lysophosphatidic acid or LPA). Third, the enzyme 1-acyl-sn-glycerol-3-phosphate acyltransferase converts LPA into phosphatidic acid (PA or 1,2-diacyl-sn-glycerol 3-phosphate) by esterifying an acyl-group to the sn-2 position of the glycerol backbone. PA is then transferred to the inner mitochondrial membrane to continue cardiolipin synthesis. Fourth, magnesium-dependent phosphatidate cytidylyltransferase catalyzes the conversion of PA into CDP-diacylglycerol. Fifth, CDP-diacylglycerol--glycerol-3-phosphate 3-phosphatidyltransferase synthesizes phosphatidylglycerophosphate (PGP). Sixth, phosphatidylglycerophosphatase and protein-tyrosine phosphatase dephosphorylates PGP to form phosphatidylglycerol (PG). Last, cardiolipin synthase catalyzes the synthesis of cardiolipin by transferring a phosphatidyl group from a second CDP-diacylglycerol to PG. It requires a divalent metal cation cofactor.

References:
PMID 16678169, PMID 21173190, PMID 22409430, PMID 18238778, PMID 24549054, PMID 7772607, PMID 14702039, PMID 17974005